17_03182016 (cdanielmachado/kefir_paper): Transport
Organism: an organism or community that the file does not name
138 reactions and 130 genes.
The model file names no subsystems; reactions are grouped by the subsystem or pathway that their identifiers have in BiGG, VMH, KEGG or MetaCyc, so a group may be only a fragment of its pathway.

- 2 hydroxy 3 methyl butanoate [cytosol] + H+ [cytosol] -> 2 hydroxy 3 methyl butanoate [extracellular space] + H+ [extracellular space]. 2 hydroxy 3 methylbutanoate transport, no gene assigned.
- 2 hydroxy 3 methyl pentanoate [cytosol] + H+ [cytosol] -> 2 hydroxy 3 methyl pentanoate [extracellular space] + H+ [extracellular space]. 2 hydroxy 3 methylpentanoate transport, no gene assigned.
- 2 Hydroxymethyl phenol [extracellular space] + H+ [extracellular space] <-> 2 Hydroxymethyl phenol [cytosol] + H+ [cytosol]. 2  hydroxymethyl phenol transport inout via proton symport, no gene assigned.
- 2-Phosphoglycolate [extracellular space] + H+ [extracellular space] <-> 2-Phosphoglycolate [cytosol] + H+ [cytosol]. 2 Phosphoglycolate transport inout via proton symport, no gene assigned.
- 3 CMP [extracellular space] + H+ [extracellular space] -> 3 CMP [cytosol] + H+ [cytosol]. 3  CMP transport in via proton symport, no gene assigned.
- 3 methylbutanoic acid [cytosol] + H+ [cytosol] <-> 3 methylbutanoic acid [extracellular space] + H+ [extracellular space]. 3 methylbutanoic acid transport H symport, no gene assigned.
- 3 UMP [extracellular space] + H+ [extracellular space] -> 3 UMP [cytosol] + H+ [cytosol]. 3  UMP transport in via proton symport, no gene assigned.
- N-Acetyl-D-glucosamine [extracellular space] + Phosphoenolpyruvate [cytosol] -> N-Acetyl-D-glucosamine 6-phosphate [cytosol] + Pyruvate [cytosol]. N-Acetyl-D-glucosamine transport via PEP:Pyr PTS, encoded by PROKKA_01962 and PROKKA_01963.
- D-Galactose [extracellular space] + Phosphoenolpyruvate [cytosol] <-> D-Galactose 6-phosphate [cytosol] + Pyruvate [cytosol]. Galactose transport via PTS, encoded by PROKKA_02321 and PROKKA_02322.
- Lactose [extracellular space] + Phosphoenolpyruvate [cytosol] <-> Lactose-6-phosphate [cytosol] + Pyruvate [cytosol]. Lactose transport via PEP:Pyr PTS, encoded by PROKKA_02321 and PROKKA_02322.
- Ala-Gln [extracellular space] + ATP [cytosol] + H2O [cytosol] -> ADP [cytosol] + Ala-Gln [cytosol] + H+ [cytosol] + Phosphate [cytosol]. Dipeptide transport via ABC system ala-gln, encoded by PROKKA_01078.
- L-alanylglycine [extracellular space] + ATP [cytosol] + H2O [cytosol] -> ADP [cytosol] + L-alanylglycine [cytosol] + H+ [cytosol] + Phosphate [cytosol]. Dipeptide transport via ABC system ala-gly, encoded by PROKKA_01078.
- Ala-His [extracellular space] + ATP [cytosol] + H2O [cytosol] -> ADP [cytosol] + Ala-His [cytosol] + H+ [cytosol] + Phosphate [cytosol]. Dipeptide transport via ABC system ala-his, encoded by PROKKA_01078.
- Ala-Leu [extracellular space] + ATP [cytosol] + H2O [cytosol] -> ADP [cytosol] + Ala-Leu [cytosol] + H+ [cytosol] + Phosphate [cytosol]. Dipeptide transport via ABC system ala-leu, encoded by PROKKA_01078.
- Ala-L-Thr-L [extracellular space] + ATP [cytosol] + H2O [cytosol] -> ADP [cytosol] + Ala-L-Thr-L [cytosol] + H+ [cytosol] + Phosphate [cytosol]. Dipeptide transport via ABC system ala-thr, encoded by PROKKA_01078.
- L-Alanine [extracellular space] + ATP [cytosol] + H2O [cytosol] -> ADP [cytosol] + L-Alanine [cytosol] + H+ [cytosol] + Phosphate [cytosol]. L-alanine transport via ABC system, encoded by PROKKA_00995 or PROKKA_01851.
- Arbutin [extracellular space] + Phosphoenolpyruvate [cytosol] -> Arbutin 6-phosphate [cytosol] + Pyruvate [cytosol]. Arbutin transport via PEPPyr PTS, encoded by PROKKA_00306.
- L-Arabinose [extracellular space] + H+ [extracellular space] -> L-Arabinose [cytosol] + H+ [cytosol]. L-arabinose transport via proton symport, encoded by PROKKA_00559.
- L-Arginine [extracellular space] + L Ornithine [cytosol] <-> L-Arginine [cytosol] + L Ornithine [extracellular space]. Arginineornithine antiporter, encoded by PROKKA_00389 or PROKKA_00393.
- L-Aspartate [extracellular space] + ATP [cytosol] + H2O [cytosol] -> ADP [cytosol] + L-Aspartate [cytosol] + H+ [cytosol] + Phosphate [cytosol]. L-aspartate transport via ABC system (EC 3.6.3.21), encoded by PROKKA_00995 or PROKKA_01851 or PROKKA_02384.
- Beta-Alanine [extracellular space] + H+ [extracellular space] -> Beta-Alanine [cytosol] + H+ [cytosol]. Beta Alanine transport in via proton symport, encoded by PROKKA_01803.
- ATP [cytosol] + Biotin [extracellular space] + H2O [cytosol] -> ADP [cytosol] + Biotin [cytosol] + H+ [cytosol] + Phosphate [cytosol]. Biotin ABC transporter, encoded by PROKKA_00136 and PROKKA_00137 and PROKKA_00138 and PROKKA_01468.
- ATP [cytosol] + Calcium [cytosol] + H2O [cytosol] -> ADP [cytosol] + Calcium [extracellular space] + H+ [cytosol] + Phosphate [cytosol]. Calcium efflux  via ABC system (EC 3.6.3.8), encoded by PROKKA_00582.
- ATP [cytosol] + Cadmium [cytosol] + H2O [cytosol] -> ADP [cytosol] + Cadmium [extracellular space] + H+ [cytosol] + Phosphate [cytosol]. Cadmium transport out via ABC system (EC 3.6.3.3, 3.6.3.46), encoded by PROKKA_01441 or PROKKA_01985 or PROKKA_02116.
- Cadmium [cytosol] + H+ [extracellular space] + Potassium [extracellular space] -> Cadmium [extracellular space] + H+ [cytosol] + Potassium [cytosol]. Cadminum transport out via antiport, encoded by PROKKA_01260.
- Potassium [extracellular space] <-> Potassium [cytosol]. Potassium transport via uniport (facilitated diffusion), encoded by PROKKA_02540.
- ATP [cytosol] + L-Cysteine [extracellular space] + H2O [cytosol] -> ADP [cytosol] + L-Cysteine [cytosol] + H+ [cytosol] + Phosphate [cytosol]. L-cysteine transport via ABC system (EC 3.6.3.21), encoded by PROKKA_00995 or PROKKA_01851 or (PROKKA_00996 and PROKKA_02384).
- D-Alanine [extracellular space] + H+ [extracellular space] -> D-Alanine [cytosol] + H+ [cytosol]. D-alanine transport via proton symport, encoded by PROKKA_00219 or PROKKA_00220 or PROKKA_00865.
- Dodecanoate (n-C12:0) [periplasm] + H+ [periplasm] -> Dodecanoate (n-C12:0) [cytosol] + H+ [cytosol]. Dodecanoate transport via proton symport, no gene assigned.
- Ala L asp L [extracellular space] + ATP [cytosol] + H2O [cytosol] -> ADP [cytosol] + Ala L asp L [cytosol] + H+ [cytosol] + Phosphate [cytosol]. Dipeptide transport via ABC system  ala asp, encoded by PROKKA_01078 or PROKKA_02705.
- ATP [cytosol] + Gly glu L [extracellular space] + H2O [cytosol] -> ADP [cytosol] + Gly glu L [cytosol] + H+ [cytosol] + Phosphate [cytosol]. Dipeptide transport via ABC system  gly glu, encoded by PROKKA_01078 or PROKKA_02705.
- ATP [cytosol] + H2O [cytosol] + Met L ala L C8H16N2O3S [extracellular space] -> ADP [cytosol] + H+ [cytosol] + Met L ala L C8H16N2O3S [cytosol] + Phosphate [cytosol]. Dipeptide transport via ABC system  met ala, encoded by PROKKA_01078 or PROKKA_02705.
- ATP [cytosol] + Gly asp L [extracellular space] + H2O [cytosol] -> ADP [cytosol] + Gly asp L [cytosol] + H+ [cytosol] + Phosphate [cytosol]. Dipeptide transport via ABC system  gly asp, encoded by PROKKA_01078 or PROKKA_02705.
- ATP [cytosol] + Gly pro L C7H12N2O3 [extracellular space] + H2O [cytosol] -> ADP [cytosol] + Gly pro L C7H12N2O3 [cytosol] + H+ [cytosol] + Phosphate [cytosol]. Dipeptide transport via ABC system  gly pro L, encoded by PROKKA_01078 or PROKKA_02705.
- ATP [cytosol] + Cys Gly [extracellular space] + H2O [cytosol] -> ADP [cytosol] + Cys Gly [cytosol] + H+ [cytosol] + Phosphate [cytosol]. Dipeptide transport via ABC system  cgly, encoded by PROKKA_01078 or PROKKA_02705.
- Ala L glu L [extracellular space] + ATP [cytosol] + H2O [cytosol] -> ADP [cytosol] + Ala L glu L [cytosol] + H+ [cytosol] + Phosphate [cytosol]. Dipeptide transport via ABC system  ala glu, encoded by PROKKA_01078 or PROKKA_02705.
- ATP [cytosol] + Gly asn L [extracellular space] + H2O [cytosol] -> ADP [cytosol] + Gly asn L [cytosol] + H+ [cytosol] + Phosphate [cytosol]. Dipeptide transport via ABC system  gly asn, encoded by PROKKA_01078 or PROKKA_02705.
- H+ [extracellular space] + D-Serine [extracellular space] -> H+ [cytosol] + D-Serine [cytosol]. D-serine transport via proton symport, encoded by PROKKA_00219 or PROKKA_00220 or PROKKA_00865.
- DTMP [extracellular space] + H+ [extracellular space] -> DTMP [cytosol] + H+ [cytosol]. DTMP transport inout via proton symport, no gene assigned.
- ATP [cytosol] + Fe2+ [extracellular space] + H2O [cytosol] -> ADP [cytosol] + Fe2+ [cytosol] + H+ [cytosol] + Phosphate [cytosol]. Iron (II) transport via ABC system, encoded by PROKKA_00044.
- ATP [cytosol] + Iron (Fe3+) [extracellular space] + H2O [cytosol] -> ADP [cytosol] + Iron (Fe3+) [cytosol] + H+ [cytosol] + Phosphate [cytosol]. Iron (III) transport via ABC system (EC 3.6.3.30), encoded by PROKKA_02147 or PROKKA_02516 or (PROKKA_00190 and PROKKA_00191 and PROKKA_00192 and PROKKA_00193).
- Formate [extracellular space] + H+ [extracellular space] -> Formate [cytosol] + H+ [cytosol]. Formate transport in via proton symport, encoded by PROKKA_00965.
- D-Fructose [extracellular space] + Phosphoenolpyruvate [cytosol] -> D-Fructose 1-phosphate [cytosol] + Pyruvate [cytosol]. D-fructose transport via PEP:Pyr PTS, encoded by (PROKKA_00974 and PROKKA_01962 and PROKKA_01963) or (PROKKA_01360 and PROKKA_01962 and PROKKA_01963) or (PROKKA_01361 and PROKKA_01962 and PROKKA_01963) or (PROKKA_01362 and PROKKA_01962 and PROKKA_01963).
- Galactitol [extracellular space] + Phosphoenolpyruvate [cytosol] -> Galactitol 1-phosphate [cytosol] + Pyruvate [cytosol]. Galactitol transport via PEP:Pyr PTS, encoded by PROKKA_01962 and PROKKA_01963.
- D-Galacturonate [extracellular space] + H+ [extracellular space] -> D-Galacturonate [cytosol] + H+ [cytosol]. D-galacturonate transport via proton symport, reversible, no gene assigned.
- D-Galactose [extracellular space] + H+ [extracellular space] -> D-Galactose [cytosol] + H+ [cytosol]. D galactose transport in via proton symport, encoded by PROKKA_00343 or PROKKA_02692.
- D-Glucosamine [extracellular space] + Phosphoenolpyruvate [cytosol] -> D-Glucosamine 6-phosphate [cytosol] + Pyruvate [cytosol]. D-glucosamine transport via PEP:Pyr PTS, encoded by PROKKA_00513.
- D Gluconate [extracellular space] + H+ [extracellular space] -> D Gluconate [cytosol] + H+ [cytosol]. D gluconate transport via proton symport, encoded by PROKKA_02329.
- D-Glucose [extracellular space] + Phosphoenolpyruvate [cytosol] -> D-Glucose 6-phosphate [cytosol] + Pyruvate [cytosol]. D-glucose transport via PEP:Pyr PTS, encoded by PROKKA_00306 or PROKKA_00513 or PROKKA_02392 or (PROKKA_01360 and PROKKA_01962 and PROKKA_01963) or (PROKKA_01361 and PROKKA_01962 and PROKKA_01963) or (PROKKA_01362 and PROKKA_01962 and PROKKA_01963).
- ATP [cytosol] + L-Glutamine [extracellular space] + H2O [cytosol] -> ADP [cytosol] + L-Glutamine [cytosol] + H+ [cytosol] + Phosphate [cytosol]. L-glutamine transport via ABC system (EC 3.6.3.21), encoded by PROKKA_00961 or PROKKA_00995 or PROKKA_01731 or PROKKA_01851 or (PROKKA_00995 and PROKKA_00996) or (PROKKA_01490 and PROKKA_01491).
- ATP [cytosol] + L-Glutamate [extracellular space] + H2O [cytosol] -> ADP [cytosol] + L-Glutamate [cytosol] + H+ [cytosol] + Phosphate [cytosol]. L-glutamate transport via ABC system (EC 3.6.3.21), encoded by PROKKA_00995 or PROKKA_01851 or PROKKA_02384 or (PROKKA_01452 and PROKKA_01453).
- L-Glutamate [extracellular space] + H+ [extracellular space] -> L-Glutamate [cytosol] + H+ [cytosol]. L glutamate transport via proton symport  reversible, encoded by PROKKA_02692.
- ATP [cytosol] + Glycine betaine [extracellular space] + H2O [cytosol] -> ADP [cytosol] + Glycine betaine [cytosol] + H+ [cytosol] + Phosphate [cytosol]. Glycine betaine transport via ABC system, encoded by PROKKA_00109 or PROKKA_00968 or (PROKKA_00503 and PROKKA_00504) or (PROKKA_00829 and PROKKA_00830).
- Glycerol 3-phosphate [extracellular space] + Phosphate [cytosol] -> Glycerol 3-phosphate [cytosol] + Phosphate [extracellular space]. Glycerol-3-phosphate : phosphate antiporter, encoded by PROKKA_00689.
- ATP [cytosol] + Gly-Cys [extracellular space] + H2O [cytosol] -> ADP [cytosol] + Gly-Cys [cytosol] + Phosphate [cytosol]. Gly-Cys ABC transporters, encoded by PROKKA_01078.
- ATP [cytosol] + Gly-Gln [extracellular space] + H2O [cytosol] -> ADP [cytosol] + Gly-Gln [cytosol] + H+ [cytosol] + Phosphate [cytosol]. Dipeptide transport via ABC system gly-gln, encoded by PROKKA_01078.
- ATP [cytosol] + Glycine-glycine-glutamine tripeptide [extracellular space] + H2O [cytosol] -> ADP [cytosol] + Glycine-glycine-glutamine tripeptide [cytosol] + H+ [cytosol] + Phosphate [cytosol]. Tripeptide transport, encoded by PROKKA_01078.
- ATP [cytosol] + Gly-Leu [extracellular space] + H2O [cytosol] -> ADP [cytosol] + Gly-Leu [cytosol] + Phosphate [cytosol]. Gly-Leu ABC transporters, encoded by PROKKA_01078.
- ATP [cytosol] + Gly-Met [extracellular space] + H2O [cytosol] -> ADP [cytosol] + Gly-Met [cytosol] + H+ [cytosol] + Phosphate [cytosol]. Dipeptide transport via ABC system gly-met, encoded by PROKKA_01078.
- ATP [cytosol] + Gly-Phe [extracellular space] + H2O [cytosol] -> ADP [cytosol] + Gly-Phe [cytosol] + Phosphate [cytosol]. Gly-Phe ABC transporters, encoded by PROKKA_01078.
- ATP [cytosol] + Gly-Tyr [extracellular space] + H2O [cytosol] -> ADP [cytosol] + Gly-Tyr [cytosol] + Phosphate [cytosol]. Gly-Try ABC transporters, encoded by PROKKA_01078.
- ATP [cytosol] + Reduced glutathione [extracellular space] + H2O [cytosol] -> ADP [cytosol] + Reduced glutathione [cytosol] + H+ [cytosol] + Phosphate [cytosol]. Glutathione transport, encoded by PROKKA_02707 or (PROKKA_00996 and PROKKA_02384).
- Hydrogen sulfide [cytosol] <-> Hydrogen sulfide [extracellular space]. H2s transport (diffusion), spontaneous (no gene).
- H+ [periplasm] + Hexadecanoate (n-C16:0) [periplasm] -> H+ [cytosol] + Hexadecanoate (n-C16:0) [cytosol]. Hexadecanoate transport via proton symport, no gene assigned.
- ATP [cytosol] + H2O [cytosol] + L-Histidine [extracellular space] -> ADP [cytosol] + H+ [cytosol] + L-Histidine [cytosol] + Phosphate [cytosol]. L-histidine transport via ABC system (EC 3.6.3.21), encoded by PROKKA_00995 or PROKKA_01851.
- 4-Amino-5-hydroxymethyl-2-methylpyrimidine [extracellular space] + ATP [cytosol] + H2O [cytosol] -> 4-Amino-5-hydroxymethyl-2-methylpyrimidine [cytosol] + ADP [cytosol] + H+ [cytosol] + Phosphate [cytosol]. Hydroxymethl pyrimidine phosphate ABC transport, encoded by PROKKA_00187 or PROKKA_00188 or (PROKKA_00187 and PROKKA_00188).
- H+ [extracellular space] + Hydroquinone [extracellular space] <-> H+ [cytosol] + Hydroquinone [cytosol]. Hydroquinone transport inout via proton symport, no gene assigned.
- ATP [cytosol] + H2O [cytosol] + L-Isoleucine [extracellular space] -> ADP [cytosol] + H+ [cytosol] + L-Isoleucine [cytosol] + Phosphate [cytosol]. L-isoleucine transport via ABC system, encoded by PROKKA_00995 or PROKKA_01851.
- ATP [cytosol] + H2O [cytosol] + Potassium [extracellular space] -> ADP [cytosol] + H+ [cytosol] + Potassium [cytosol] + Phosphate [cytosol]. Potassium ABC transporter (EC 3.6.3.10, 3.6.3.12), encoded by (PROKKA_01396 and PROKKA_01397) or (PROKKA_01396 and PROKKA_01397 and PROKKA_01398).
- ATP [cytosol] + H2O [cytosol] + L-Leucine [extracellular space] -> ADP [cytosol] + H+ [cytosol] + L-Leucine [cytosol] + Phosphate [cytosol]. L-leucine transport via ABC system, encoded by PROKKA_00995 or PROKKA_01851.
- H+ [extracellular space] + L-Leucine [extracellular space] -> H+ [cytosol] + L-Leucine [cytosol]. L leucine reversible transport via proton symport, encoded by PROKKA_01969.
- H+ [extracellular space] + Lipoate [extracellular space] -> H+ [cytosol] + Lipoate [cytosol]. Lipoate transport via proton symport, encoded by PROKKA_02016.
- ATP [cytosol] + H2O [cytosol] + Lysine-glutamine-glycine tripeptide [extracellular space] -> ADP [cytosol] + H+ [cytosol] + Lysine-glutamine-glycine tripeptide [cytosol] + Phosphate [cytosol]. Tripeptide transport, encoded by PROKKA_01078.
- ATP [cytosol] + H2O [cytosol] + Maltohexaose [extracellular space] -> ADP [cytosol] + H+ [cytosol] + Maltohexaose [cytosol] + Phosphate [cytosol]. Maltohexaose transport via ABC system, encoded by PROKKA_00300.
- ATP [cytosol] + H2O [cytosol] + Maltotriose [extracellular space] -> ADP [cytosol] + H+ [cytosol] + Maltotriose [cytosol] + Phosphate [cytosol]. Maltotriose transport via ABC system (EC 3.6.3), encoded by PROKKA_00300.
- ATP [cytosol] + H2O [cytosol] + Maltose [extracellular space] -> ADP [cytosol] + H+ [cytosol] + Maltose [cytosol] + Phosphate [cytosol]. Maltose transport via ABC system (EC 3.6.3.19), encoded by PROKKA_00300 or (PROKKA_01340 and PROKKA_01341 and PROKKA_01342).
- H+ [extracellular space] + L-Malate [extracellular space] -> H+ [cytosol] + L-Malate [cytosol]. L malate reversible transport via proton symport, encoded by PROKKA_01672.
- D-Mannose [extracellular space] + Phosphoenolpyruvate [cytosol] -> D-Mannose 6-phosphate [cytosol] + Pyruvate [cytosol]. D-mannose transport via PEP:Pyr PTS, encoded by (PROKKA_01360 and PROKKA_01962 and PROKKA_01963) or (PROKKA_01361 and PROKKA_01962 and PROKKA_01963) or (PROKKA_01362 and PROKKA_01962 and PROKKA_01963).
- ATP [cytosol] + H2O [cytosol] + D-Methionine [extracellular space] -> ADP [cytosol] + H+ [cytosol] + D-Methionine [cytosol] + Phosphate [cytosol]. D-methionine transport via ABC system, encoded by PROKKA_00378 or PROKKA_00961 or (PROKKA_00180 and PROKKA_00184 and PROKKA_00185) or (PROKKA_00181 and PROKKA_00184 and PROKKA_00185) or (PROKKA_00182 and PROKKA_00184 and PROKKA_00185) or (PROKKA_00183 and PROKKA_00184 and PROKKA_00185) or (PROKKA_00995 and PROKKA_00996 and PROKKA_00997).
- ATP [cytosol] + H2O [cytosol] + L methionine R oxide [extracellular space] -> ADP [cytosol] + H+ [cytosol] + L methionine R oxide [cytosol] + Phosphate [cytosol]. L methionine R oxide transport via ABC system, encoded by PROKKA_00961 or (PROKKA_00995 and PROKKA_00996 and PROKKA_00997).
- ATP [cytosol] + H2O [cytosol] + L Methionine S oxide [extracellular space] -> ADP [cytosol] + H+ [cytosol] + L Methionine S oxide [cytosol] + Phosphate [cytosol]. L methionine S oxide transport via ABC system, encoded by PROKKA_00961 or (PROKKA_00995 and PROKKA_00996 and PROKKA_00997).
- ATP [cytosol] + H2O [cytosol] + L-Methionine [extracellular space] -> ADP [cytosol] + H+ [cytosol] + L-Methionine [cytosol] + Phosphate [cytosol]. L-methionine transport via ABC system, encoded by PROKKA_00961 or PROKKA_00995 or PROKKA_01851 or (PROKKA_00180 and PROKKA_00184 and PROKKA_00185) or (PROKKA_00181 and PROKKA_00184 and PROKKA_00185) or (PROKKA_00182 and PROKKA_00184 and PROKKA_00185) or (PROKKA_00183 and PROKKA_00184 and PROKKA_00185) or (PROKKA_00995 and PROKKA_00996 and PROKKA_00997).
- D-Mannitol [extracellular space] + Phosphoenolpyruvate [cytosol] -> D-Mannitol 1-phosphate [cytosol] + Pyruvate [cytosol]. Mannitol transport via PEP:Pyr PTS, encoded by PROKKA_01829 and PROKKA_01831 and PROKKA_01962 and PROKKA_01963.
- ATP [cytosol] + H2O [cytosol] + Manganese [extracellular space] -> ADP [cytosol] + H+ [cytosol] + Manganese [cytosol] + Phosphate [cytosol]. Manganese transport via ABC system (EC 3.6.3.35), encoded by PROKKA_01807 or (PROKKA_01553 and PROKKA_01554 and PROKKA_01555).
- H+ [extracellular space] + Manganese [extracellular space] -> H+ [cytosol] + Manganese [cytosol]. Manganese transport in via proton symport, encoded by PROKKA_00807 or PROKKA_01609.
- 2 H+ [extracellular space] + Sodium [cytosol] -> 2 H+ [cytosol] + Sodium [extracellular space]. Sodium proton antiporter (H:NA is 2), encoded by PROKKA_01606.
- ATP [cytosol] + H2O [cytosol] + Nickel [extracellular space] -> ADP [cytosol] + H+ [cytosol] + Nickel [cytosol] + Phosphate [cytosol]. Nickel transport via ABC system (EC 3.6.3.24), encoded by PROKKA_00961.
- H+ [periplasm] + Octadecenoate (n-C18:1) [periplasm] -> H+ [cytosol] + Octadecenoate (n-C18:1) [cytosol]. Octadecenoate transport via proton symport, no gene assigned.
- H+ [extracellular space] + L-Phenylalanine [extracellular space] -> H+ [cytosol] + L-Phenylalanine [cytosol]. L phenylalanine reversible transport via proton symport, encoded by PROKKA_00865.
- ATP [cytosol] + H2O [cytosol] + Phosphate [extracellular space] -> ADP [cytosol] + H+ [cytosol] + 2 Phosphate [cytosol]. Phosphate transport via ABC system (EC 3.6.3.27), encoded by PROKKA_02202 and PROKKA_02203 and PROKKA_02204 and PROKKA_02205 and PROKKA_02206 and PROKKA_02207.
- ATP [cytosol] + H2O [cytosol] + Diphosphate [extracellular space] -> ADP [cytosol] + H+ [cytosol] + Phosphate [cytosol] + Diphosphate [cytosol]. Diphosphate transport in via ABC system, encoded by PROKKA_02202 and PROKKA_02203 and PROKKA_02204 and PROKKA_02205 and PROKKA_02206 and PROKKA_02207.
- ATP [cytosol] + H2O [cytosol] + Proline-histidine-glutamine tripeptide [extracellular space] -> ADP [cytosol] + H+ [cytosol] + Phosphate [cytosol] + Proline-histidine-glutamine tripeptide [cytosol]. Tripeptide Opp3 transport, encoded by PROKKA_00208 and PROKKA_00209 and PROKKA_00210 and PROKKA_00211 and PROKKA_00212.
- ATP [cytosol] + H2O [cytosol] + L-Proline [extracellular space] -> ADP [cytosol] + H+ [cytosol] + Phosphate [cytosol] + L-Proline [cytosol]. L-proline transport via ABC system, encoded by PROKKA_00995 or PROKKA_01851 or (PROKKA_00503 and PROKKA_00504).
- ATP [cytosol] + H2O [cytosol] + Putrescine [extracellular space] -> ADP [cytosol] + H+ [cytosol] + Phosphate [cytosol] + Putrescine [cytosol]. Putrescine transport via ABC system (EC 3.6.3.31), encoded by PROKKA_01420 or PROKKA_02516 or (PROKKA_00724 and PROKKA_00725 and PROKKA_00726 and PROKKA_00727).
- H+ [extracellular space] + Raffinose [extracellular space] -> H+ [cytosol] + Raffinose [cytosol]. Raffinose transport in via proton symport, no gene assigned.
- H+ [extracellular space] + Riboflavin C17H20N4O6 [extracellular space] -> H+ [cytosol] + Riboflavin C17H20N4O6 [cytosol]. Riboflavin transport in via proton symport, encoded by PROKKA_00136 and PROKKA_00137 and PROKKA_00138.
- ATP [cytosol] + H2O [cytosol] + L-Rhamnose [extracellular space] -> ADP [cytosol] + H+ [cytosol] + Phosphate [cytosol] + L-Rhamnose [cytosol]. L-rhamnose transport (ATP-dependent), encoded by PROKKA_02705.
- Phosphoenolpyruvate [cytosol] + Salicin [extracellular space] -> Pyruvate [cytosol] + Salicin 6-phosphate [cytosol]. Salicin transport via PEP:Pyr PTS, encoded by PROKKA_00306.
- ATP [cytosol] + H2O [cytosol] + Serine-glutamine-glycine tripeptide [extracellular space] -> ADP [cytosol] + H+ [cytosol] + Phosphate [cytosol] + Serine-glutamine-glycine tripeptide [cytosol]. Tripeptide transport, encoded by PROKKA_01078 or (PROKKA_00208 and PROKKA_00209 and PROKKA_00210 and PROKKA_00211 and PROKKA_00212).
- H+ [extracellular space] + L-Serine [extracellular space] -> H+ [cytosol] + L-Serine [cytosol]. L serine reversible transport via proton symport, encoded by PROKKA_00865.
- ATP [cytosol] + H2O [cytosol] + Iron bound extracellular staphyloferrin B [extracellular space] -> ADP [cytosol] + Fe2+ [cytosol] + H+ [cytosol] + Phosphate [cytosol] + Staphyloferrin B [cytosol]. Siderophore Mediated Iron Acquisition: Staphyloferrin A transport via ABC, no gene assigned.
- Staphyloferrin B [cytosol] -> Staphyloferrin B [extracellular space]. STFRNBt, encoded by PROKKA_01952.
- H+ [extracellular space] + Sulfate [extracellular space] -> H+ [cytosol] + Sulfate [cytosol]. Sulfate transport in via proton symport, encoded by PROKKA_02006.
- ATP [cytosol] + H2O [cytosol] + Spermidine [extracellular space] -> ADP [cytosol] + H+ [cytosol] + Phosphate [cytosol] + Spermidine [cytosol]. Spermidine transport via ABC system (EC 3.6.3.31), encoded by PROKKA_01420 or PROKKA_02516 or (PROKKA_00724 and PROKKA_00725 and PROKKA_00726 and PROKKA_00727).
- Phosphoenolpyruvate [cytosol] + Sucrose [extracellular space] -> Pyruvate [cytosol] + Sucrose 6-phosphate [cytosol]. Sucrose transport via PEP:Pyr PTS, encoded by PROKKA_02471 or (PROKKA_01962 and PROKKA_01963) or (PROKKA_00759 and PROKKA_01962 and PROKKA_01963).
- ATP [cytosol] + H2O [cytosol] + Sulfate [extracellular space] -> ADP [cytosol] + H+ [cytosol] + Phosphate [cytosol] + Sulfate [cytosol]. Sulfate transport via ABC system (EC 3.6.3.25), encoded by PROKKA_00109.
- ATP [cytosol] + H2O [cytosol] + Thiamin [extracellular space] -> ADP [cytosol] + H+ [cytosol] + Phosphate [cytosol] + Thiamin [cytosol]. Thiamine transport via ABC system, encoded by PROKKA_00187 or PROKKA_00188 or (PROKKA_00187 and PROKKA_00188).
- Phosphoenolpyruvate [cytosol] + Trehalose [extracellular space] -> Pyruvate [cytosol] + Alpha,alpha'-Trehalose 6-phosphate [cytosol]. Trehalose transport via PEP:Pyr PTS (EC 2.7.1.69), encoded by PROKKA_00307 and PROKKA_01962 and PROKKA_01963.
- H+ [extracellular space] + L-Tryptophan [extracellular space] -> H+ [cytosol] + L-Tryptophan [cytosol]. L tryptophan reversible transport via proton symport, encoded by PROKKA_00865.
- ATP [cytosol] + H2O [cytosol] + Thiosulfate [extracellular space] -> ADP [cytosol] + H+ [cytosol] + Phosphate [cytosol] + Thiosulfate [cytosol]. Thiosulfate transport via ABC system (EC 3.6.3.25), encoded by PROKKA_00109.
- H+ [periplasm] + Tetradecanoate (n-C14:0) [periplasm] -> H+ [cytosol] + Tetradecanoate (n-C14:0) [cytosol]. Tetradecanoate transport via proton symport, no gene assigned.
- H+ [extracellular space] + L-Tyrosine [extracellular space] -> H+ [cytosol] + L-Tyrosine [cytosol]. L tyrosine reversible transport via proton symport, encoded by PROKKA_00865.
- H+ [extracellular space] + Uracil [extracellular space] -> H+ [cytosol] + Uracil [cytosol]. Uracil transport in via proton symport, encoded by PROKKA_01256.
- ATP [cytosol] + H2O [cytosol] + L-Valine [extracellular space] -> ADP [cytosol] + H+ [cytosol] + Phosphate [cytosol] + L-Valine [cytosol]. L-valine transport via ABC system, encoded by PROKKA_00995 or PROKKA_01851.
- H+ [extracellular space] + L-Valine [extracellular space] -> H+ [cytosol] + L-Valine [cytosol]. L valine reversible transport via proton symport, encoded by PROKKA_01969.
- H+ [extracellular space] + Xanthine [extracellular space] -> H+ [cytosol] + Xanthine [cytosol]. Xanthine transport in via proton symport, encoded by PROKKA_00744.
- ATP [cytosol] + H2O [cytosol] + D-Xylose [extracellular space] -> ADP [cytosol] + H+ [cytosol] + Phosphate [cytosol] + D-Xylose [cytosol]. D-xylose transport via ABC system, encoded by PROKKA_01541 or (PROKKA_02705 and PROKKA_02706).
- H+ [extracellular space] + D-Xylose [extracellular space] -> H+ [cytosol] + D-Xylose [cytosol]. D-xylose transport in via proton symport, encoded by PROKKA_00556.
- Folate [extracellular space] -> Folate [cytosol]. Facilitated diffusion, encoded by PROKKA_00136 and PROKKA_00137 and PROKKA_00138.
- R Acetoin [extracellular space] + ATP [cytosol] + H2O [cytosol] -> R Acetoin [cytosol] + ADP [cytosol] + H+ [cytosol] + Phosphate [cytosol]. Acetoin transport via ABC system, encoded by PROKKA_00787 or PROKKA_01501.
- R Acetoin [cytosol] + ATP [cytosol] + H2O [cytosol] -> R Acetoin [extracellular space] + ADP [cytosol] + H+ [cytosol] + Phosphate [cytosol]. Acetoin efflux  via ABC system, encoded by PROKKA_00787.
- ATP [cytosol] + Choline [extracellular space] + H2O [cytosol] -> ADP [cytosol] + Choline [cytosol] + H+ [cytosol] + Phosphate [cytosol]. Choline transport via ABC system, encoded by PROKKA_00109 or PROKKA_00968 or (PROKKA_00829 and PROKKA_00830).
- ATP [cytosol] + Choline [cytosol] + H2O [cytosol] -> ADP [cytosol] + Choline [extracellular space] + H+ [cytosol] + Phosphate [cytosol]. T00114b, no gene assigned.
- Co2+ [cytosol] <-> Co2+ [extracellular space]. Cobalt (Co+2) transport via diffusion (extracellular to cytoplasm), encoded by PROKKA_00170 or PROKKA_00537 or PROKKA_00597.
- ATP [cytosol] + Co2+ [extracellular space] + H2O [cytosol] -> ADP [cytosol] + Co2+ [cytosol] + H+ [cytosol] + Phosphate [cytosol]. Cobalt transport via ABC system, encoded by PROKKA_00136 and PROKKA_00137 and PROKKA_00138.
- ATP [cytosol] + Copper [extracellular space] + H2O [cytosol] -> ADP [cytosol] + Copper [cytosol] + H+ [cytosol] + Phosphate [cytosol]. Copper transport via ABC system (EC 3.6.3.4), encoded by PROKKA_02116.
- ATP [cytosol] + Copper [cytosol] + H2O [cytosol] -> ADP [cytosol] + Copper [extracellular space] + H+ [cytosol] + Phosphate [cytosol]. Copper export via ATPase (EC 3.6.3.4), encoded by PROKKA_00845 or (PROKKA_00845 and PROKKA_02546).
- ATP [cytosol] + H2O [cytosol] + Magnesium [extracellular space] -> ADP [cytosol] + H+ [cytosol] + Magnesium [cytosol] + Phosphate [cytosol]. Magnesium transport via ABC system (EC 3.6.3.2), encoded by PROKKA_00537.
- Magnesium [cytosol] <-> Magnesium [extracellular space]. Magnesium transport in/out via permease (no H+), encoded by PROKKA_00170 or PROKKA_00537 or PROKKA_00597 or PROKKA_01273.
- ATP [cytosol] + H2O [cytosol] + D-Ribose [extracellular space] -> ADP [cytosol] + H+ [cytosol] + Phosphate [cytosol] + D-Ribose [cytosol]. D-ribose transport via ABC system (EC 3.6.3.17), encoded by PROKKA_01292 or PROKKA_01541 or (PROKKA_01292 and PROKKA_01541) or (PROKKA_01289 and PROKKA_01290 and PROKKA_01291).
- ATP [cytosol] + H2O [cytosol] + D-Ribose [cytosol] -> ADP [cytosol] + H+ [cytosol] + Phosphate [cytosol] + D-Ribose [extracellular space]. D ribose transport out via ABC system, encoded by PROKKA_01292 and PROKKA_01541.
- H+ [extracellular space] + Potassium [extracellular space] + Zinc [cytosol] -> H+ [cytosol] + Potassium [cytosol] + Zinc [extracellular space]. Zinc transport out via antiport, encoded by PROKKA_01260.
- ATP [cytosol] + H2O [cytosol] + Zinc [extracellular space] -> ADP [cytosol] + H+ [cytosol] + Phosphate [cytosol] + Zinc [cytosol]. Zinc transport via ABC system (EC 3.6.3.5), encoded by PROKKA_01985 or (PROKKA_01130 and PROKKA_02516) or (PROKKA_00465 and PROKKA_00466 and PROKKA_00467).
Boundary reactions, extracellular space, both ways: Guanosine 3 phosphate; Coenzyme A; Chloride.
Boundary reactions, cytosol, both ways: R R 2 3 Butanediol; Phenylethyl alcohol.

Genes: PROKKA_01962, PROKKA_01963, PROKKA_00787, PROKKA_01501, PROKKA_01078, PROKKA_00995, PROKKA_01851, PROKKA_00306, PROKKA_00559, PROKKA_00389, PROKKA_00393, PROKKA_02384, PROKKA_01803, PROKKA_00136, PROKKA_00137, PROKKA_00138, PROKKA_01468, PROKKA_00582, PROKKA_01441, PROKKA_01985, PROKKA_02116, PROKKA_01260, PROKKA_00109, PROKKA_00968, PROKKA_00829, PROKKA_00830, PROKKA_00170, PROKKA_00537, PROKKA_00597, PROKKA_00996, PROKKA_00845, PROKKA_02546, PROKKA_00219, PROKKA_00220, PROKKA_00865, PROKKA_02705, PROKKA_00044, PROKKA_02147, PROKKA_02516, PROKKA_00190, PROKKA_00191, PROKKA_00192, PROKKA_00193, PROKKA_00965, PROKKA_00974, PROKKA_01360, PROKKA_01361, PROKKA_01362, PROKKA_02321, PROKKA_02322, PROKKA_00343, PROKKA_02692, PROKKA_00513, PROKKA_02329, PROKKA_02392, PROKKA_00961, PROKKA_01731, PROKKA_01490, PROKKA_01491, PROKKA_01452, PROKKA_01453, PROKKA_00503, PROKKA_00504, PROKKA_00689, PROKKA_02707, PROKKA_00187, PROKKA_00188, PROKKA_01396, PROKKA_01397, PROKKA_01398, PROKKA_02540, PROKKA_01969, PROKKA_02016, PROKKA_00300, PROKKA_01340, PROKKA_01341, PROKKA_01342, PROKKA_01672, PROKKA_00378, PROKKA_00180, PROKKA_00184, PROKKA_00185, PROKKA_00181, PROKKA_00182, PROKKA_00183, PROKKA_00997, PROKKA_01273, PROKKA_01829, PROKKA_01831, PROKKA_01807, PROKKA_01553, PROKKA_01554, PROKKA_01555, PROKKA_00807, PROKKA_01609, PROKKA_01606, PROKKA_02202, PROKKA_02203, PROKKA_02204, PROKKA_02205, PROKKA_02206, PROKKA_02207, PROKKA_00208, PROKKA_00209, PROKKA_00210, PROKKA_00211, PROKKA_00212, PROKKA_01420, PROKKA_00724, PROKKA_00725, PROKKA_00726, PROKKA_00727, PROKKA_01292, PROKKA_01541, PROKKA_01289, PROKKA_01290, PROKKA_01291, PROKKA_02006, PROKKA_01952, PROKKA_02471, PROKKA_00759, PROKKA_00307, PROKKA_01256, PROKKA_00744, PROKKA_02706, PROKKA_00556, PROKKA_01130, PROKKA_00465, PROKKA_00466, PROKKA_00467